AGORA2 Klebsiella pneumoniae ATCC 25955: Phenylpropanoid biosynthesis
Organism: Klebsiella pneumoniae ATCC 25955
4 reactions and 2 genes.
Reactions are grouped by the subsystem they have in other AGORA2 strains.

1. Coniferyl aldehyde:NADP oxidoreductase
   Coniferaldehyde + Water + Nicotinamide adenine dinucleotide phosphate <=> Ferulate + 2 proton + Nicotinamide adenine dinucleotide phosphate - reduced  (cytoplasm)
   Genes: WP_002910404.1 or K685_RS0115110

2. Coniferyl aldehyde:NAD oxidoreductase
   Coniferaldehyde + Water + Nicotinamide adenine dinucleotide <=> Ferulate + 2 proton + Nicotinamide adenine dinucleotide - reduced  (cytoplasm)
   Genes: K685_RS0115110 or WP_002910404.1

3. sinapoyl aldehyde:NADP oxidoreductase
   Water + Nicotinamide adenine dinucleotide phosphate + Sinapaldehyde <=> 2 proton + Nicotinamide adenine dinucleotide phosphate - reduced + Sinapate  (cytoplasm)
   Genes: K685_RS0115110 or WP_002910404.1

4. sinapoyl aldehyde:NAD oxidoreductase
   Water + Nicotinamide adenine dinucleotide + Sinapaldehyde <=> 2 proton + Nicotinamide adenine dinucleotide - reduced + Sinapate  (cytoplasm)
   Genes: K685_RS0115110 or WP_002910404.1

Genes: WP_002910404.1, K685_RS0115110